One subsystem of AGORA2 Enterococcus faecium S658 3, a genome-scale metabolic model of Enterococcus faecium S658 3, version 2.01: 29 reactions and 37 genes.

reaction | equation | compartment | EC | gene rule | PMID
6-phospho-beta-glucosidase | H2O + Salicin 6-phosphate → 2-(Hydroxymethyl)phenol + D-Glucose 6-phosphate | cytosol | 3.2.1.86 | SIS_RS07045 or SIS_RS07040 or SIS_RS13150 | -
alpha-D-Glucose 6-phosphate ketol-isomerase | D-Glucose 6-phosphate ⇌ beta-D-glucose 6-phosphate | cytosol | 5.3.1.9 | SIS_RS08105 | -
beta-D-Glucose 6-phosphate ketol-isomerase | beta-D-glucose 6-phosphate ⇌ D-Fructose 6-phosphate | cytosol | 5.3.1.9 | SIS_RS08105 | -
Phosphofructokinase | ATP + D-Fructose 6-phosphate → ADP + D-Fructose 1,6-bisphosphate + H+ | cytosol | 2.7.1.11 | 1157451.3.1961_22.peg | -
Fructose-Bisphosphate Aldolase | D-Fructose 1,6-bisphosphate ⇌ Dihydroxyacetone phosphate + Glyceraldehyde 3-phosphate | cytosol | 4.1.2.13 | 1157451.3.1743_5.peg or 1157451.3.2440_4.peg or 1157451.3.343_5.peg | -
Triose-Phosphate Isomerase | Dihydroxyacetone phosphate ⇌ Glyceraldehyde 3-phosphate | cytosol | 5.3.1.1 | 1157451.3.735_45.peg | -
Glyceraldehyde-3-Phosphate Dehydrogenase | Glyceraldehyde 3-phosphate + NAD+ + phosphate ⇌ 3-Phospho-D-glyceroyl phosphate + H+ + NADH | cytosol | 1.2.1.12, 1.2.1.59 | 1157451.3.1452_11.peg or 1157451.3.733_11.peg | -
Phosphoglycerate Kinase | 3-Phospho-D-glycerate + ATP ⇌ 3-Phospho-D-glyceroyl phosphate + ADP | cytosol | 2.7.2.3 | 1157451.3.734_30.peg | -
Fructose-Bisphosphatase | D-Fructose 1,6-bisphosphate + H2O → D-Fructose 6-phosphate + phosphate | cytosol | 3.1.3.11 | 1157451.3.704_9.peg | -
Glucose-6-Phosphate Isomerase | D-Glucose 6-phosphate ⇌ D-Fructose 6-phosphate | cytosol | 5.3.1.9 | 1157451.3.1014_27.peg | -
phosphoglucomutase | beta D-Glucose 1-phosphate ⇌ beta-D-glucose 6-phosphate | cytosol | 5.4.2.2 | SIS_RS05040 or SIS_RS06055 or SIS_RS14680 or SIS_RS11540 | -
Phosphoglucomutase | D-Glucose 1-phosphate ⇌ D-Glucose 6-phosphate | cytosol | 5.4.2.2, 5.4.2.5, 5.4.2.8 | SIS_RS07055 | -
Salicin 6 phosphate glucohydrolase | H2O + Salicin 6-phosphate → 2-(Hydroxymethyl)phenol + beta-D-glucose 6-phosphate | cytosol | 3.2.1.86 | SIS_RS13150 or SIS_RS07040 or SIS_RS07045 | -
Arbutin 6-phosphate glucohydrolase | Arbutin 6-phosphate + H2O → D-Glucose 6-phosphate + Hydroquinone | cytosol | 3.2.1.86 | SIS_RS07045 or SIS_RS07040 or SIS_RS13150 | -
Arbutin 6-phosphate glucohydrolase | Arbutin 6-phosphate + H2O → beta-D-glucose 6-phosphate + Hydroquinone | cytosol | 3.2.1.86 | SIS_RS07045 or SIS_RS13150 or SIS_RS07040 | -
Acetyl Coenzyme A Synthetase | Acetate + ATP + CoA → Acetyl-CoA + AMP + Diphosphate | cytosol | 6.2.1.1 | - | -
pyruvate dehydrogenase (dihydrolipoamide) reversible | S-Acetyldihydrolipoamide + CoA ⇌ Acetyl-CoA + dihydrolipoamide | cytosol | 2.3.1.12 | SIS_RS10485 | -
pyruvate dehydrogenase (dihydrolipoamide dehydrogenase) | dihydrolipoamide + NAD+ → H+ + lipoamide + NADH | cytosol | 1.8.1.4 | SIS_RS10480 or SIS_RS05520 | -
alcohol dehydrogenase (ethanol) | Ethanol + NAD+ ⇌ Acetaldehyde + H+ + NADH | cytosol | 1.1.1.1, 1.1.1.71 | SIS_RS04225 | -
6-phospho-beta-glucosidase | 6-Phospho-beta-D-glucosyl-(1,4)-D-glucose + H2O → D-Glucose 6-phosphate + D-glucose | cytosol | 3.2.1.86 | SIS_RS07040 or SIS_RS13150 or SIS_RS07045 | -
aldose 1-epimerase (glucose), reversible | beta D-glucose ⇌ D-glucose | cytosol | 5.1.3.3 | SIS_RS05190 or SIS_RS05415 or SIS_RS05035 | -
Hexokinase (D-Glucose:ATP) | ATP + D-glucose → ADP + D-Glucose 6-phosphate + H+ | cytosol | 2.7.1.1, 2.7.1.2 | SIS_RS08220 | -
Enolase | D-Glycerate 2-phosphate ⇌ H2O + Phosphoenolpyruvate | cytosol | 4.2.1.11 | 1157451.3.736_3.peg | -
Pyruvate Kinase | ADP + H+ + Phosphoenolpyruvate → ATP + Pyruvate | cytosol | 2.7.1.40 | 1157451.3.1962_36.peg | -
L-Lactate Dehydrogenase | L-lactate + NAD+ ⇌ H+ + NADH + Pyruvate | cytosol | 1.1.1.27 | SIS_RS14205 or SIS_RS09765 | -
fructose-1-phosphate kinase | ATP + D-Fructose 1-phosphate → ADP + D-Fructose 1,6-bisphosphate + H+ | cytosol | 2.7.1.56 | SIS_RS07210 and (SIS_RS08650 or SIS_RS07210) | -
ATPD-glucose 6-phosphotransferase | ATP + beta D-glucose → ADP + beta-D-glucose 6-phosphate + H+ | cytosol | 2.7.1.1 | SIS_RS08220 | -
Phosphofructokinase | ATP + D-Tagatose 6-phosphate → ADP + H+ + D-Tagatose 1,6-biphosphate | cytosol | 2.7.1.11 | (SIS_RS07210 and (SIS_RS07210 or SIS_RS08650)) or SIS_RS12715 | -
Phosphoglycerate Mutase | D-Glycerate 2-phosphate ⇌ 3-Phospho-D-glycerate | cytosol | 5.4.2.1, 5.4.2.11, 5.4.2.12 | 1157451.3.1167_33.peg or 1157451.3.58_33.peg or 1157451.3.614_33.peg | -

Subsystem: Glycolysis/gluconeogenesis